Glycolysis / Gluconeogenesis in Sandaracinus amylolyticus
Subsystem of KBase model GCF_000737325.1, a genome-scale metabolic model of Sandaracinus amylolyticus. It holds 20 reactions and 38 genes.
The model file names no subsystems; reactions are grouped by the subsystem or pathway that their identifiers have in BiGG, VMH, KEGG or MetaCyc, so a group may be only a fragment of its pathway.

1. ATP:oxaloacetate carboxy-lyase (transphosphorylating;phosphoenolpyruvate-forming) (rxn00247_c0), EC 4.1.1.49
   ATP + Oxaloacetate → ADP + CO2 + Phosphoenolpyruvate  (cytosol)
   Genes: DB32_RS27415
   KEGG R00341

2. ATP:pyruvate 2-O-phosphotransferase (rxn00148_c0), EC 2.7.1.40
   ATP + Pyruvate ⇌ ADP + Phosphoenolpyruvate + H+  (cytosol)
   Genes: DB32_RS40785
   KEGG R00200

3. 2-phospho-D-glycerate hydro-lyase (phosphoenolpyruvate-forming) (rxn00459_c0), EC 4.2.1.11
   2-Phospho-D-glycerate ⇌ H2O + Phosphoenolpyruvate  (cytosol)
   Genes: DB32_RS22480
   KEGG R00658

4. D-Glyceraldehyde-3-phosphate:NAD+ oxidoreductase(phosphorylating) (rxn00781_c0), EC 1.2.1.12, 1.2.1.59
   NAD + Phosphate + Glyceraldehyde3-phosphate ⇌ NADH + H+ + 1,3-Bisphospho-D-glycerate  (cytosol)
   Genes: DB32_RS19540
   KEGG R01061

5. ATP:3-phospho-D-glycerate 1-phosphotransferase (rxn01100_c0), EC 2.7.2.3
   ATP + 3-Phosphoglycerate ⇌ ADP + 1,3-Bisphospho-D-glycerate  (cytosol)
   Genes: DB32_RS19535
   KEGG R01512

6. 3-Phospho-D-glyceroyl phosphate phosphohydrolase (rxn01103_c0), EC 3.6.1.7
   H2O + 1,3-Bisphospho-D-glycerate → Phosphate + H+ + 3-Phosphoglycerate  (cytosol)
   Genes: DB32_RS38040
   KEGG R01515

7. 2-Phospho-D-glycerate 2,3-phosphomutase (rxn01106_c0), EC 5.4.2.1, 5.4.2.11, 5.4.2.12
   2-Phospho-D-glycerate ⇌ 3-Phosphoglycerate  (cytosol)
   Genes: DB32_RS11900
   KEGG R01518

8. (S)-Lactate:NAD+ oxidoreductase (rxn00499_c0), EC 1.1.1.27
   NAD + L-Lactate ⇌ NADH + Pyruvate + H+  (cytosol)
   Genes: DB32_RS40505
   KEGG R00703

9. pyruvate:thiamin diphosphate acetaldehydetransferase (decarboxylating) (rxn00011_c0), EC 1.2.4.1, 2.2.1.6, 4.1.1.1
   Pyruvate + TPP + H+ → CO2 + 2-Hydroxyethyl-ThPP  (cytosol)
   Genes: (DB32_RS22280 and DB32_RS25515 and DB32_RS15200 and DB32_RS25510) or (DB32_RS09350 and DB32_RS09355)
   KEGG R00014

10. 2-(alpha-Hydroxyethyl)thiamine diphosphate:lipoamide (rxn02342_c0), EC 1.2.4.1
   Lipoamide + 2-Hydroxyethyl-ThPP ⇌ TPP + S-Acetyldihydrolipoamide  (cytosol)
   Genes: DB32_RS09350 and DB32_RS09355
   KEGG R03270

11. acetyl-CoA:enzyme N6-(dihydrolipoyl)lysine S-acetyltransferase (rxn01871_c0), EC 2.3.1.12
   Acetyl-CoA + Dihydrolipoamide ⇌ CoA + S-Acetyldihydrolipoamide  (cytosol)
   Genes: DB32_RS17545 and DB32_RS09360
   KEGG R02569

12. D-glyceraldehyde-3-phosphate aldose-ketose-isomerase (rxn00747_c0), EC 5.3.1.1
   Glyceraldehyde3-phosphate ⇌ Glycerone-phosphate  (cytosol)
   Genes: DB32_RS19530
   KEGG R01015

13. glycogen synthase (ADPGlc) (rxn08615_c0), EC 2.4.1.21
   ADPglucose + glycogen(n-1) ⇌ ADP + Glycogen  (cytosol)
   Genes: DB32_RS07275 and DB32_RS03415 and DB32_RS37505

14. ATP:beta-D-glucose 6-phosphotransferase (rxn01169_c0), EC 2.7.1.1, 2.7.1.2
   ATP + beta-D-Glucose ⇌ ADP + H+ + beta-D-Glucose 6-phosphate  (cytosol)
   Genes: DB32_RS23390
   KEGG R01600

15. beta-D-Glucose 6-phosphate ketol-isomerase (rxn02380_c0), EC 5.3.1.9
   beta-D-Glucose 6-phosphate ⇌ D-fructose-6-phosphate  (cytosol)
   Genes: DB32_RS27265
   KEGG R03321

16. alpha-D-Glucose 6-phosphate ketol-isomerase (rxn01977_c0), EC 5.1.3.15, 5.3.1.9
   D-glucose-6-phosphate ⇌ beta-D-Glucose 6-phosphate  (cytosol)
   Genes: DB32_RS27265
   KEGG R02739

17. Ethanol:NAD+ oxidoreductase (rxn00543_c0), EC 1.1.1.1, 1.1.1.71
   NAD + Ethanol ⇌ NADH + H+ + Acetaldehyde  (cytosol)
   Genes: DB32_RS34560 and DB32_RS43420 and DB32_RS06780 and DB32_RS17370 and DB32_RS36610 and DB32_RS39080
   KEGG R00754

18. Acetaldehyde:NAD+ oxidoreductase (rxn00506_c0), EC 1.2.1.3, 1.2.1.5
   H2O + NAD + Acetaldehyde → NADH + Acetate + 2 H+  (cytosol)
   Genes: DB32_RS14195 and DB32_RS12415 and DB32_RS11315 and DB32_RS42925 and DB32_RS32245 and DB32_RS36360 and DB32_RS41910 and DB32_RS17340
   KEGG R00710

19. Acetate:CoA ligase (AMP-forming) (rxn00175_c0), EC 6.2.1.1
   ATP + CoA + Acetate ⇌ PPi + AMP + Acetyl-CoA + H+  (cytosol)
   Genes: DB32_RS35575
   KEGG R00235

20. alpha-D-Glucose 1-phosphate 1,6-phosphomutase (rxn00704_c0), EC 5.4.2.2, 5.4.2.5
   Glucose-1-phosphate ⇌ D-glucose-6-phosphate  (cytosol)
   Genes: DB32_RS18830
   KEGG R08639

Genes: DB32_RS27415, DB32_RS09350, DB32_RS09355, DB32_RS40785, DB32_RS19540, DB32_RS14195, DB32_RS12415, DB32_RS11315, DB32_RS42925, DB32_RS32245, DB32_RS36360, DB32_RS41910, DB32_RS17340, DB32_RS27265, DB32_RS40505, DB32_RS19530, DB32_RS07275, DB32_RS03415, DB32_RS37505, DB32_RS17545, DB32_RS09360, DB32_RS23390, DB32_RS19535, DB32_RS11900, DB32_RS38040, DB32_RS34560, DB32_RS43420, DB32_RS06780, DB32_RS17370, DB32_RS36610, DB32_RS39080, DB32_RS22280, DB32_RS25515, DB32_RS15200, DB32_RS25510, DB32_RS22480, DB32_RS35575, DB32_RS18830